One subsystem of 283734.2283 (emmamglass/PATHGENN), a genome-scale metabolic model of Staphylococcus pseudintermedius: 11 reactions and 18 genes.
The model file names no subsystems; reactions are grouped by the subsystem or pathway that their identifiers have in BiGG, VMH, KEGG or MetaCyc, so a group may be only a fragment of its pathway.
The model names genes by KEGG entries, such as ssd:SPSINT_2403. These are probably homologs, not this organism's own genes.

reaction | equation | compartment | EC | gene rule | PMID
N-Succinyl-LL-2,6-diaminoheptanedioate amidohydrolase | N-Succinyl-L-2,6-diaminopimelate + H2O <-> LL-2,6-Diaminopimelate + Succinate | cytosol | 3.5.1.18 | ssd:SPSINT_2403 or aun:AWM73_08970 or sdt:SPSE_1042 | -
N6-Acetyl-LL-2,6-diaminoheptanedioate amidohydrolase | N-acetyl-LL-2,6-diaminopimelate + H2O <-> LL-2,6-Diaminopimelate + Acetate | cytosol | 3.5.1.47 | roc:HF520_15070 | -
LL-2,6-Diaminoheptanedioate 2-epimerase | LL-2,6-Diaminopimelate -> meso-2,6-Diaminopimelate | cytosol | 5.1.1.7 | - | -
DAP-decarboxylase | meso-2,6-Diaminopimelate + H+ -> CO2 + L-Lysine | cytosol | 4.1.1.20 | ssd:SPSINT_1110 or mars:A8C75_22585 | -
Udp-N-Acetylmuramoyl-L-Alanyl-D-Glutamate:(L)-Meso-2,6-Diaminoheptanedioate Gamma-Ligase (Adp-Forming) | ATP + meso-2,6-Diaminopimelate + UDP-N-acetylmuramoyl-L-alanyl-D-glutamate -> UDP-N-acetylmuramoyl-L-alanyl-D-gamma-glutamyl-meso-2-6-diaminopimelate + ADP + Phosphate + H+ | cytosol | 6.3.2.13 | - | -
UDP-N-acetylmuramoyl-L-alanyl-D-glutamyl-meso-2,6-diaminopimeloyl-D-alanyl-D-alanine synthetase | Ala-Ala + UDP-N-acetylmuramoyl-L-alanyl-D-gamma-glutamyl-meso-2-6-diaminopimelate + ATP <-> UDP-N-acetylmuramoyl-L-alanyl-D-glutamyl-6-carboxy-L-lysyl-D-alanyl- D-alanine + ADP + Phosphate + H+ | cytosol | 6.3.2.10, 6.3.2.15 | sdt:SPSE_0747 or hmo:HM1_1592 or ssif:AL483_10995 or thu:AC731_011185 or halk:CUU95_12670 | -
(S)-2,3,4,5-tetrahydropyridine-2,6-dicarboxylate:NAD(P)+ oxidoreductase | tetrahydrodipicolinate + NAD <-> Dihydrodipicolinate + NADH + H+ | cytosol | 1.3.1.26 | sdt:SPSE_1393 | -
(S)-2,3,4,5-tetrahydropyridine-2,6-dicarboxylate:NAD(P)+ oxidoreductase | NADP + tetrahydrodipicolinate <-> NADPH + H+ + Dihydrodipicolinate | cytosol | 1.3.1.26 | sdt:SPSE_1393 | -
2-Aminoadipic Aminotransferase | L-2-Aminoadipate + 2-Oxoglutarate <-> 2-Oxoadipate + L-Glutamate | cytosol | 2.6.1.39 | ctm:Cabther_A1999 or cpf:CPF_2212 | -
Acetyl-L,L-diaminopimelate aminotransferase | 2-Oxoglutarate + N-acetyl-LL-2,6-diaminopimelate <-> L-Glutamate + L-2-Acetamido-6-oxopimelate | cytosol | 2.6.1.- | ssd:SPSINT_2317 or sdt:SPSE_1765 | -
Acetyl-CoA:L-2,3,4,5-tetrahydrodipicolinate N2-acetyltransferase | H2O + Acetyl-CoA + tetrahydrodipicolinate <-> L-2-Acetamido-6-oxopimelate + CoA | cytosol | 2.3.1.89 | ssd:SPSINT_1107 or fsy:FsymDg_1057 | -

Genes: ssd:SPSINT_2403, aun:AWM73_08970, sdt:SPSE_1042, sdt:SPSE_1393, sdt:SPSE_0747, hmo:HM1_1592, ssif:AL483_10995, thu:AC731_011185, halk:CUU95_12670, ctm:Cabther_A1999, cpf:CPF_2212, ssd:SPSINT_1107, fsy:FsymDg_1057, roc:HF520_15070, ssd:SPSINT_2317, sdt:SPSE_1765, ssd:SPSINT_1110, mars:A8C75_22585

Subsystem: Lysine biosynthesis